Ethylbenzene degradation in Bradyrhizobium sp. (strain BTAi1 / ATCC BAA-1182)
Subsystem of Path2Models BMID000000141758, a genome-scale metabolic model of Bradyrhizobium sp. (strain BTAi1 / ATCC BAA-1182). It holds 2 reactions and 13 genes.
The model assigns no subsystems; reactions are grouped by the KEGG pathway of their KEGG reaction, so a group may be only a fragment of its pathway. Arrows are two-way because the pipeline did not curate directions.

reaction | equation | compartment | EC | gene rule | PMID
MNXR16109_i: R05440 | H(+) + NADH(2-) + ethylbenzene + dioxygen ⇌ cis-1,2-dihydro-3-ethylcatechol + NAD(+) | intracellular | 1.14.12.- | BBta_2827 or BBta_2836 or BBta_3631 or BBta_4333 or BBta_7472 | -
MNXR59866_i: R05506 | CoA + 3-oxo-3-phenylpropionyl-CoA ⇌ acetyl-CoA(4-) + benzoyl-CoA | intracellular | 2.3.1.-, 2.3.1.16 | BBta_1348 or BBta_1796 or BBta_2385 or BBta_3891 or BBta_4479 or BBta_4988 or BBta_5628 or BBta_5859 | -